One subsystem of AGORA2 Streptococcus anginosus SK52, a genome-scale metabolic model of Streptococcus anginosus SK52, version 2.01: 6 reactions and 6 genes.

1. 5-Hydroxy-L-Tryptophan Decarboxy-Lyase, EC 4.1.1.28
   5-hydroxy-L-tryptophan + H+ → CO2 + Serotonin  (cytosol)
   Genes: ppc or B6C93_RS04705

2. 5-Hydroxykynurenamine Decarboxy-Lyase, EC 4.1.1.28
   5-hydroxykynurenine + H+ → 5-Hydroxykynurenamine + CO2  (cytosol)
   Genes: ppc or B6C93_RS04705

3. Acetyl Coenzyme A C-Acetyltransferase, EC 2.3.1.9
   2 Acetyl-CoA ⇌ Acetoacetyl-CoA + CoA  (cytosol)
   Genes: B6C93_RS02885 or (EL079_RS03160 or B6C93_RS02885)

4. 5-(2-Formylethyl)-4,6-dihydroxypicolinate: NADP+ Oxidoreductase
   5-(beta-Formylethyl)-4,6-dihydroxypicolinate + H2O + NADP+ ⇌ 5-(beta-Carboxyethyl)-4,6-dihydroxypicolinate + 2 H+ + NADPH  (cytosol)
   Genes: B6C93_RS03860 or EL079_RS02185

5. 5-(2-Formylethyl)-4,6-dihydroxypicolinate: NAD+ Oxidoreductase
   5-(beta-Formylethyl)-4,6-dihydroxypicolinate + H2O + NAD+ ⇌ 5-(beta-Carboxyethyl)-4,6-dihydroxypicolinate + 2 H+ + NADH  (cytosol)
   Genes: EL079_RS02185 or B6C93_RS03860

6. L-Tryptophan Decarboxy-Lyase, EC 4.1.1.28
   H+ + L-tryptophan → CO2 + Tryptamine  (cytosol)
   Genes: B6C93_RS04705 or ppc

Genes: ppc, B6C93_RS04705, B6C93_RS02885, EL079_RS03160, B6C93_RS03860, EL079_RS02185

Subsystem: Tryptophan metabolism